The Consensus Genome-Scale Metabolic Model of Yeast (vttresearch/Comp2GPR): Transport[c, e]
Organism: Saccharomyces cerevisiae S288C
3 reactions and 1 gene.

- hydrogen sulfide [cytoplasm] -> hydrogen sulfide [extracellular]. hydrogen sulfide transport, encoded by SOA1. Sulfur volatiles curation (PR #296)
- alkanesulfonate [extracellular] -> alkanesulfonate [cytoplasm]. alkanesulfonate transport, encoded by SOA1. Sulfur volatiles curation (PR #296)
- taurocholate [extracellular] -> taurocholate [cytoplasm]. taurocholate transport, encoded by SOA1. Sulfur volatiles curation (PR #296)